168.12 (emmamglass/Bacterial_Pathogens_GENRE_Database): Riboflavin metabolism
Organism: Treponema pallidum subsp. pertenue
4 reactions and 3 genes.
The model file names no subsystems; reactions are grouped by the subsystem or pathway that their identifiers have in BiGG, VMH, KEGG or MetaCyc, so a group may be only a fragment of its pathway.
The model names genes by KEGG entries, such as bao:BAMF_3424. These are probably homologs, not this organism's own genes.

- 5-Amino-6--5-phosphoribitylaminouracil + H2O -> 4--1-D-Ribitylamino-5-aminouracil + Phosphate in the cytosol. 5-amino-6-(5-phosphoribitylamino)uracil phosphatase (EC 3.1.3.-, 3.1.3.104), encoded by bao:BAMF_3424.
- Riboflavin + ATP <-> ADP + FMN in the cytosol. ATP:riboflavin 5'-phosphotransferase (EC 2.7.1.26), encoded by tpa:TP_0888 or sbr:SY1_23010.
- ATP + FMN -> FAD + PPi in the cytosol. ATP:FMN adenylyltransferase (EC 2.7.7.2), encoded by tpa:TP_0888 or sbr:SY1_23010.
- FAD + H2O -> FMN + AMP + 2 H+ in the cytosol. FAD nucleotidohydrolase (EC 3.6.1.18, 3.6.1.9), no gene assigned.

Genes: bao:BAMF_3424, tpa:TP_0888, sbr:SY1_23010